One subsystem of KBase model GCF_002214645.1, a genome-scale metabolic model of Diaphorobacter nitroreducens: 3 reactions and 2 genes.
The model file names no subsystems; reactions are grouped by the subsystem or pathway that their identifiers have in BiGG, VMH, KEGG or MetaCyc, so a group may be only a fragment of its pathway.

1. Geranylgeranyl-diphosphate:geranylgeranyl-diphosphate geranylgeranyltransferase, EC 2.5.1.32, 2.5.1.99
   2 Geranylgeranyl diphosphate -> PPi + H+ + Prephytoene diphosphate  (cytosol)
   Genes: hpnD [BA022_RS08415] and hpnC [BA022_RS08400]
   KEGG R02065

2. prephytoene diphosphate:geranylgeranyl-diphosphate geranylgeranyltransferase, EC 2.5.1.32
   Prephytoene diphosphate -> PPi + H+ + 15-cis-Phytoene  (cytosol)
   Genes: hpnD [BA022_RS08415] and hpnC [BA022_RS08400]
   KEGG R04218

3. prephytoene diphosphate:geranylgeranyl-diphosphate geranylgeranyltransferase, EC 2.5.1.32
   Prephytoene diphosphate -> PPi + H+ + Phytoene  (cytosol)
   Genes: hpnD [BA022_RS08415] and hpnC [BA022_RS08400]
   KEGG R07270

Subsystem: Carotenoid biosynthesis